Thiamine metabolism in Rhodothermus marinus (strain ATCC 43812 / DSM 4252 / R-10)
Subsystem of Path2Models BMID000000140351, a genome-scale metabolic model of Rhodothermus marinus (strain ATCC 43812 / DSM 4252 / R-10). It holds 13 reactions and 16 genes.
The model assigns no subsystems; reactions are grouped by the KEGG pathway of their KEGG reaction, so a group may be only a fragment of its pathway. Arrows are two-way because the pipeline did not curate directions.

1. Thiamin hydrolase, EC 3.5.99.2
   H2O + Thiamine <=> H(+) + 4-amino-5-hydroxymethyl-2-methylpyrimidine + 5-(2-hydroxyethyl)-4-methylthiazole  (intracellular)
   Genes: Rmar_0151 or Rmar_2462

2. R03472
   4-amino-5-hydroxymethyl-2-methylpyrimidine <=> 5-amino-1-(5-phosphonato-D-ribosyl)imidazol-3-ium  (intracellular)
   Genes: Rmar_0078

3. ATP:4-amino-5-hydroxymethyl-2-methylpyrimidine 5-phosphotransferase, EC 2.7.1.49
   H(+) + ADP + 4-amino-2-methyl-5-phosphonatomethylpyrimidine(2-) <=> ATP + 4-amino-5-hydroxymethyl-2-methylpyrimidine  (intracellular)
   Genes: Rmar_2095 or MetaCyc_GJJ8_2137_MONOMER

4. ATP:4-methyl-5-(2-hydroxyethyl)-thiazole 2-phosphotransferase, EC 2.7.1.50
   H(+) + ADP + 4-methyl-5-(2-phosphonatooxyethyl)thiazole(2-) <=> ATP + 5-(2-hydroxyethyl)-4-methylthiazole  (intracellular)
   Genes: MetaCyc_GJJ8_1745_MONOMER

5. glycine oxidase, EC 1.4.3.19
   2-iminoacetate <=> glycine  (intracellular)
   Genes: Rmar_2099

6. L-cysteine:[ThiI] sulfurtransferase, EC 2.8.1.7
   L-cysteine zwitterion + [Enzyme]-cysteine <=> L-alanine zwitterion + [Enzyme]-S-sulfanylcysteine  (intracellular)
   Genes: Rmar_0716 or Rmar_1215 or Rmar_2025

7. R07461
   [Enzyme]-S-sulfanylcysteine + C15813 <=> C15814  (intracellular)
   Genes: Rmar_0596

8. ATP:4-amino-2-methyl-5-phosphomethylpyrimidine phosphotransferase, EC 2.7.4.7
   2-Methyl-4-amino-5-hydroxymethylpyrimidine diphosphate + ADP <=> ATP + 4-amino-2-methyl-5-phosphonatomethylpyrimidine(2-)  (intracellular)
   Genes: Rmar_2095 or MetaCyc_GJJ8_2137_MONOMER

9. 2-methyl-4-amino-5-hydroxymethylpyrimidine-diphosphate:4-methyl-5-(2-phosphoethyl)-thiazole 2-methyl-4-aminopyridine-5-methenyltransferase, EC 2.5.1.3
   H(+) + 2-Methyl-4-amino-5-hydroxymethylpyrimidine diphosphate + 4-methyl-5-(2-phosphonatooxyethyl)thiazole(2-) <=> diphosphate(3-) + thiamine(1+) monophosphate(2-)  (intracellular)
   Genes: Rmar_1712 or Rmar_2096 or MetaCyc_GJJ8_1745_MONOMER or MetaCyc_GJJ8_2138_MONOMER

10. ATP:thiamin-phosphate phosphotransferase, EC 2.7.4.16
   ATP + thiamine(1+) monophosphate(2-) <=> ADP + Thiamine diphosphate  (intracellular)
   Genes: Rmar_2057 or MetaCyc_GJJ8_2096_MONOMER

11. Thiamin diphosphate phosphohydrolase, EC 3.6.1.15
   H2O + Thiamine diphosphate <=> H(+) + thiamine(1+) monophosphate(2-) + phosphate  (intracellular)
   Genes: Rmar_2057

12. 2-(2-carboxy-4-methylthiazol-5-yl)ethyl phosphate isomerase, EC 5.3.99.10
   2-(2-carboxy-4-methylthiazol-5-yl)ethyl phosphate <=> (R,Z)- 2-(2-carboxy-4-methylthiazol-5(2H)-ylidene)ethyl phosphate  (intracellular)

13. 1-Deoxy-D-xylulose-5-phosphate pyruvate-lyase (carboxylating), EC 2.2.1.7
   H(+) + pyruvate + D-glyceraldehyde 3-phosphate <=> CO(2) + 1-deoxy-D-xylulose 5-phosphate(2-)  (intracellular)